Model Exported from COBRA Toolbox (emilpaulitz/PCM): Lightreactions (part 6 of 41)
Organism: an organism or community that the file does not name
1302 reactions and 102 genes.

- Adenosine 5-diphosphate [chloroplast] + Orthophosphate [chloroplast] + 4 H+, proton [thylakoidLumen] + 0.00481268 prot_G01587 [chloroplast] + 0.032 prot_G01588 [chloroplast] + 0.00463818 prot_G01605 [chloroplast] + 0.0328775 prot_G01704 [chloroplast] + 0.0162728 prot_G01708 [chloroplast] + 0.0149979 prot_P56759 [chloroplast] → H2O, water [chloroplast] + Adenosine 5-triphosphate [chloroplast] + 3 H+, proton [chloroplast]. ATPase (EC 3.6.3.14), encoded by ATZin9_CG10150 and ATZin9_CG10610 and ATZin9_CG10660 and ATZin9_CG11110 and ATZin9_CG11120 and AtCg00130.
- H2O, water [chloroplast] + Adenosine 5-triphosphate [chloroplast] + 3 H+, proton [chloroplast] + 0.00481268 prot_G01587 [chloroplast] + 0.032 prot_G01588 [chloroplast] + 0.00463818 prot_G01605 [chloroplast] + 0.0328775 prot_G01704 [chloroplast] + 0.0162728 prot_G01708 [chloroplast] + 0.0149979 prot_P56759 [chloroplast] → Adenosine 5-diphosphate [chloroplast] + Orthophosphate [chloroplast] + 4 H+, proton [thylakoidLumen]. ATPase (reversible) (EC 3.6.3.14), encoded by ATZin9_CG10150 and ATZin9_CG10610 and ATZin9_CG10660 and ATZin9_CG11110 and ATZin9_CG11120 and AtCg00130.
- Adenosine 5-diphosphate [chloroplast] + Orthophosphate [chloroplast] + 4 H+, proton [thylakoidLumen] + 0.00463818 prot_G01605 [chloroplast] + 0.032 prot_G01696 [chloroplast] + 0.00481268 prot_G01700 [chloroplast] + 0.0328775 prot_G01704 [chloroplast] + 0.0162728 prot_G01708 [chloroplast] + 0.0149979 prot_P56759 [chloroplast] → H2O, water [chloroplast] + Adenosine 5-triphosphate [chloroplast] + 3 H+, proton [chloroplast]. ATPase (EC 3.6.3.14), encoded by ATZin9_CG10150 and ATZin9_CG10600 and ATZin9_CG10670 and ATZin9_CG11110 and ATZin9_CG11120 and AtCg00130.
- H2O, water [chloroplast] + Adenosine 5-triphosphate [chloroplast] + 3 H+, proton [chloroplast] + 0.00463818 prot_G01605 [chloroplast] + 0.032 prot_G01696 [chloroplast] + 0.00481268 prot_G01700 [chloroplast] + 0.0328775 prot_G01704 [chloroplast] + 0.0162728 prot_G01708 [chloroplast] + 0.0149979 prot_P56759 [chloroplast] → Adenosine 5-diphosphate [chloroplast] + Orthophosphate [chloroplast] + 4 H+, proton [thylakoidLumen]. ATPase (reversible) (EC 3.6.3.14), encoded by ATZin9_CG10150 and ATZin9_CG10600 and ATZin9_CG10670 and ATZin9_CG11110 and ATZin9_CG11120 and AtCg00130.
- Adenosine 5-diphosphate [chloroplast] + Orthophosphate [chloroplast] + 4 H+, proton [thylakoidLumen] + 0.0162728 prot_G01564 [chloroplast] + 0.032 prot_G01588 [chloroplast] + 0.0328775 prot_G01597 [chloroplast] + 0.00463818 prot_G01605 [chloroplast] + 0.00481268 prot_G01659 [chloroplast] + 0.0149979 prot_P56759 [chloroplast] → H2O, water [chloroplast] + Adenosine 5-triphosphate [chloroplast] + 3 H+, proton [chloroplast]. ATPase (EC 3.6.3.14), encoded by ATZin9_CG10060 and ATZin9_CG10610 and ATZin9_CG10730 and ATZin9_CG11120 and ATZin9_CG11130 and AtCg00130.
- H2O, water [chloroplast] + Adenosine 5-triphosphate [chloroplast] + 3 H+, proton [chloroplast] + 0.0162728 prot_G01564 [chloroplast] + 0.032 prot_G01588 [chloroplast] + 0.0328775 prot_G01597 [chloroplast] + 0.00463818 prot_G01605 [chloroplast] + 0.00481268 prot_G01659 [chloroplast] + 0.0149979 prot_P56759 [chloroplast] → Adenosine 5-diphosphate [chloroplast] + Orthophosphate [chloroplast] + 4 H+, proton [thylakoidLumen]. ATPase (reversible) (EC 3.6.3.14), encoded by ATZin9_CG10060 and ATZin9_CG10610 and ATZin9_CG10730 and ATZin9_CG11120 and ATZin9_CG11130 and AtCg00130.
- Adenosine 5-diphosphate [chloroplast] + Orthophosphate [chloroplast] + 4 H+, proton [thylakoidLumen] + 0.0162728 prot_G01564 [chloroplast] + 0.0328775 prot_G01597 [chloroplast] + 0.00463818 prot_G01605 [chloroplast] + 0.00481268 prot_G01700 [chloroplast] + 0.032 prot_G01712 [chloroplast] + 0.0149979 prot_P56759 [chloroplast] → H2O, water [chloroplast] + Adenosine 5-triphosphate [chloroplast] + 3 H+, proton [chloroplast]. ATPase (EC 3.6.3.14), encoded by ATZin9_CG10060 and ATZin9_CG10600 and ATZin9_CG10740 and ATZin9_CG11120 and ATZin9_CG11130 and AtCg00130.
- H2O, water [chloroplast] + Adenosine 5-triphosphate [chloroplast] + 3 H+, proton [chloroplast] + 0.0162728 prot_G01564 [chloroplast] + 0.0328775 prot_G01597 [chloroplast] + 0.00463818 prot_G01605 [chloroplast] + 0.00481268 prot_G01700 [chloroplast] + 0.032 prot_G01712 [chloroplast] + 0.0149979 prot_P56759 [chloroplast] → Adenosine 5-diphosphate [chloroplast] + Orthophosphate [chloroplast] + 4 H+, proton [thylakoidLumen]. ATPase (reversible) (EC 3.6.3.14), encoded by ATZin9_CG10060 and ATZin9_CG10600 and ATZin9_CG10740 and ATZin9_CG11120 and ATZin9_CG11130 and AtCg00130.
- Adenosine 5-diphosphate [chloroplast] + Orthophosphate [chloroplast] + 4 H+, proton [thylakoidLumen] + 0.0162728 prot_G01564 [chloroplast] + 0.00481268 prot_G01587 [chloroplast] + 0.0328775 prot_G01597 [chloroplast] + 0.00463818 prot_G01605 [chloroplast] + 0.032 prot_G01696 [chloroplast] + 0.0149979 prot_P56759 [chloroplast] → H2O, water [chloroplast] + Adenosine 5-triphosphate [chloroplast] + 3 H+, proton [chloroplast]. ATPase (EC 3.6.3.14), encoded by ATZin9_CG10060 and ATZin9_CG10660 and ATZin9_CG10670 and ATZin9_CG11120 and ATZin9_CG11130 and AtCg00130.
- H2O, water [chloroplast] + Adenosine 5-triphosphate [chloroplast] + 3 H+, proton [chloroplast] + 0.0162728 prot_G01564 [chloroplast] + 0.00481268 prot_G01587 [chloroplast] + 0.0328775 prot_G01597 [chloroplast] + 0.00463818 prot_G01605 [chloroplast] + 0.032 prot_G01696 [chloroplast] + 0.0149979 prot_P56759 [chloroplast] → Adenosine 5-diphosphate [chloroplast] + Orthophosphate [chloroplast] + 4 H+, proton [thylakoidLumen]. ATPase (reversible) (EC 3.6.3.14), encoded by ATZin9_CG10060 and ATZin9_CG10660 and ATZin9_CG10670 and ATZin9_CG11120 and ATZin9_CG11130 and AtCg00130.
- Adenosine 5-diphosphate [chloroplast] + Orthophosphate [chloroplast] + 4 H+, proton [thylakoidLumen] + 0.00481268 prot_G01587 [chloroplast] + 0.0328775 prot_G01597 [chloroplast] + 0.00463818 prot_G01605 [chloroplast] + 0.032 prot_G01696 [chloroplast] + 0.0162728 prot_G01708 [chloroplast] + 0.0149979 prot_P56759 [chloroplast] → H2O, water [chloroplast] + Adenosine 5-triphosphate [chloroplast] + 3 H+, proton [chloroplast]. ATPase (EC 3.6.3.14), encoded by ATZin9_CG10660 and ATZin9_CG10670 and ATZin9_CG11110 and ATZin9_CG11120 and ATZin9_CG11130 and AtCg00130.
- H2O, water [chloroplast] + Adenosine 5-triphosphate [chloroplast] + 3 H+, proton [chloroplast] + 0.00481268 prot_G01587 [chloroplast] + 0.0328775 prot_G01597 [chloroplast] + 0.00463818 prot_G01605 [chloroplast] + 0.032 prot_G01696 [chloroplast] + 0.0162728 prot_G01708 [chloroplast] + 0.0149979 prot_P56759 [chloroplast] → Adenosine 5-diphosphate [chloroplast] + Orthophosphate [chloroplast] + 4 H+, proton [thylakoidLumen]. ATPase (reversible) (EC 3.6.3.14), encoded by ATZin9_CG10660 and ATZin9_CG10670 and ATZin9_CG11110 and ATZin9_CG11120 and ATZin9_CG11130 and AtCg00130.
- Adenosine 5-diphosphate [chloroplast] + Orthophosphate [chloroplast] + 4 H+, proton [thylakoidLumen] + 0.032 prot_G01581 [chloroplast] + 0.0328775 prot_G01597 [chloroplast] + 0.00463818 prot_G01605 [chloroplast] + 0.00481268 prot_G01659 [chloroplast] + 0.0162728 prot_G01661 [chloroplast] + 0.0149979 prot_P56759 [chloroplast] → H2O, water [chloroplast] + Adenosine 5-triphosphate [chloroplast] + 3 H+, proton [chloroplast]. ATPase (EC 3.6.3.14), encoded by ATZin9_CG10160 and ATZin9_CG10490 and ATZin9_CG10730 and ATZin9_CG11120 and ATZin9_CG11130 and AtCg00130.
- H2O, water [chloroplast] + Adenosine 5-triphosphate [chloroplast] + 3 H+, proton [chloroplast] + 0.032 prot_G01581 [chloroplast] + 0.0328775 prot_G01597 [chloroplast] + 0.00463818 prot_G01605 [chloroplast] + 0.00481268 prot_G01659 [chloroplast] + 0.0162728 prot_G01661 [chloroplast] + 0.0149979 prot_P56759 [chloroplast] → Adenosine 5-diphosphate [chloroplast] + Orthophosphate [chloroplast] + 4 H+, proton [thylakoidLumen]. ATPase (reversible) (EC 3.6.3.14), encoded by ATZin9_CG10160 and ATZin9_CG10490 and ATZin9_CG10730 and ATZin9_CG11120 and ATZin9_CG11130 and AtCg00130.
- Adenosine 5-diphosphate [chloroplast] + Orthophosphate [chloroplast] + 4 H+, proton [thylakoidLumen] + 0.0328775 prot_G01597 [chloroplast] + 0.00463818 prot_G01605 [chloroplast] + 0.0162728 prot_G01661 [chloroplast] + 0.00481268 prot_G01693 [chloroplast] + 0.032 prot_G01712 [chloroplast] + 0.0149979 prot_P56759 [chloroplast] → H2O, water [chloroplast] + Adenosine 5-triphosphate [chloroplast] + 3 H+, proton [chloroplast]. ATPase (EC 3.6.3.14), encoded by ATZin9_CG10160 and ATZin9_CG10480 and ATZin9_CG10740 and ATZin9_CG11120 and ATZin9_CG11130 and AtCg00130.
- H2O, water [chloroplast] + Adenosine 5-triphosphate [chloroplast] + 3 H+, proton [chloroplast] + 0.0328775 prot_G01597 [chloroplast] + 0.00463818 prot_G01605 [chloroplast] + 0.0162728 prot_G01661 [chloroplast] + 0.00481268 prot_G01693 [chloroplast] + 0.032 prot_G01712 [chloroplast] + 0.0149979 prot_P56759 [chloroplast] → Adenosine 5-diphosphate [chloroplast] + Orthophosphate [chloroplast] + 4 H+, proton [thylakoidLumen]. ATPase (reversible) (EC 3.6.3.14), encoded by ATZin9_CG10160 and ATZin9_CG10480 and ATZin9_CG10740 and ATZin9_CG11120 and ATZin9_CG11130 and AtCg00130.
- Adenosine 5-diphosphate [chloroplast] + Orthophosphate [chloroplast] + 4 H+, proton [thylakoidLumen] + 0.032 prot_G01588 [chloroplast] + 0.0328775 prot_G01597 [chloroplast] + 0.00463818 prot_G01605 [chloroplast] + 0.0162728 prot_G01661 [chloroplast] + 0.00481268 prot_G01700 [chloroplast] + 0.0149979 prot_P56759 [chloroplast] → H2O, water [chloroplast] + Adenosine 5-triphosphate [chloroplast] + 3 H+, proton [chloroplast]. ATPase (EC 3.6.3.14), encoded by ATZin9_CG10160 and ATZin9_CG10600 and ATZin9_CG10610 and ATZin9_CG11120 and ATZin9_CG11130 and AtCg00130.
- H2O, water [chloroplast] + Adenosine 5-triphosphate [chloroplast] + 3 H+, proton [chloroplast] + 0.032 prot_G01588 [chloroplast] + 0.0328775 prot_G01597 [chloroplast] + 0.00463818 prot_G01605 [chloroplast] + 0.0162728 prot_G01661 [chloroplast] + 0.00481268 prot_G01700 [chloroplast] + 0.0149979 prot_P56759 [chloroplast] → Adenosine 5-diphosphate [chloroplast] + Orthophosphate [chloroplast] + 4 H+, proton [thylakoidLumen]. ATPase (reversible) (EC 3.6.3.14), encoded by ATZin9_CG10160 and ATZin9_CG10600 and ATZin9_CG10610 and ATZin9_CG11120 and ATZin9_CG11130 and AtCg00130.
- Adenosine 5-diphosphate [chloroplast] + Orthophosphate [chloroplast] + 4 H+, proton [thylakoidLumen] + 0.032 prot_G01588 [chloroplast] + 0.00463818 prot_G01605 [chloroplast] + 0.0328775 prot_G01612 [chloroplast] + 0.00481268 prot_G01659 [chloroplast] + 0.0162728 prot_G01708 [chloroplast] + 0.0149979 prot_P56759 [chloroplast] → H2O, water [chloroplast] + Adenosine 5-triphosphate [chloroplast] + 3 H+, proton [chloroplast]. ATPase (EC 3.6.3.14), encoded by ATZin9_CG10050 and ATZin9_CG10610 and ATZin9_CG10730 and ATZin9_CG11110 and ATZin9_CG11120 and AtCg00130.
- H2O, water [chloroplast] + Adenosine 5-triphosphate [chloroplast] + 3 H+, proton [chloroplast] + 0.032 prot_G01588 [chloroplast] + 0.00463818 prot_G01605 [chloroplast] + 0.0328775 prot_G01612 [chloroplast] + 0.00481268 prot_G01659 [chloroplast] + 0.0162728 prot_G01708 [chloroplast] + 0.0149979 prot_P56759 [chloroplast] → Adenosine 5-diphosphate [chloroplast] + Orthophosphate [chloroplast] + 4 H+, proton [thylakoidLumen]. ATPase (reversible) (EC 3.6.3.14), encoded by ATZin9_CG10050 and ATZin9_CG10610 and ATZin9_CG10730 and ATZin9_CG11110 and ATZin9_CG11120 and AtCg00130.
- Adenosine 5-diphosphate [chloroplast] + Orthophosphate [chloroplast] + 4 H+, proton [thylakoidLumen] + 0.00463818 prot_G01605 [chloroplast] + 0.0328775 prot_G01612 [chloroplast] + 0.00481268 prot_G01700 [chloroplast] + 0.0162728 prot_G01708 [chloroplast] + 0.032 prot_G01712 [chloroplast] + 0.0149979 prot_P56759 [chloroplast] → H2O, water [chloroplast] + Adenosine 5-triphosphate [chloroplast] + 3 H+, proton [chloroplast]. ATPase (EC 3.6.3.14), encoded by ATZin9_CG10050 and ATZin9_CG10600 and ATZin9_CG10740 and ATZin9_CG11110 and ATZin9_CG11120 and AtCg00130.
- H2O, water [chloroplast] + Adenosine 5-triphosphate [chloroplast] + 3 H+, proton [chloroplast] + 0.00463818 prot_G01605 [chloroplast] + 0.0328775 prot_G01612 [chloroplast] + 0.00481268 prot_G01700 [chloroplast] + 0.0162728 prot_G01708 [chloroplast] + 0.032 prot_G01712 [chloroplast] + 0.0149979 prot_P56759 [chloroplast] → Adenosine 5-diphosphate [chloroplast] + Orthophosphate [chloroplast] + 4 H+, proton [thylakoidLumen]. ATPase (reversible) (EC 3.6.3.14), encoded by ATZin9_CG10050 and ATZin9_CG10600 and ATZin9_CG10740 and ATZin9_CG11110 and ATZin9_CG11120 and AtCg00130.
- Adenosine 5-diphosphate [chloroplast] + Orthophosphate [chloroplast] + 4 H+, proton [thylakoidLumen] + 0.00481268 prot_G01587 [chloroplast] + 0.00463818 prot_G01605 [chloroplast] + 0.0328775 prot_G01612 [chloroplast] + 0.032 prot_G01696 [chloroplast] + 0.0162728 prot_G01708 [chloroplast] + 0.0149979 prot_P56759 [chloroplast] → H2O, water [chloroplast] + Adenosine 5-triphosphate [chloroplast] + 3 H+, proton [chloroplast]. ATPase (EC 3.6.3.14), encoded by ATZin9_CG10050 and ATZin9_CG10660 and ATZin9_CG10670 and ATZin9_CG11110 and ATZin9_CG11120 and AtCg00130.
- H2O, water [chloroplast] + Adenosine 5-triphosphate [chloroplast] + 3 H+, proton [chloroplast] + 0.00481268 prot_G01587 [chloroplast] + 0.00463818 prot_G01605 [chloroplast] + 0.0328775 prot_G01612 [chloroplast] + 0.032 prot_G01696 [chloroplast] + 0.0162728 prot_G01708 [chloroplast] + 0.0149979 prot_P56759 [chloroplast] → Adenosine 5-diphosphate [chloroplast] + Orthophosphate [chloroplast] + 4 H+, proton [thylakoidLumen]. ATPase (reversible) (EC 3.6.3.14), encoded by ATZin9_CG10050 and ATZin9_CG10660 and ATZin9_CG10670 and ATZin9_CG11110 and ATZin9_CG11120 and AtCg00130.
- Adenosine 5-diphosphate [chloroplast] + Orthophosphate [chloroplast] + 4 H+, proton [thylakoidLumen] + 0.032 prot_G01581 [chloroplast] + 0.00463818 prot_G01605 [chloroplast] + 0.00481268 prot_G01659 [chloroplast] + 0.0328775 prot_G01704 [chloroplast] + 0.0162728 prot_G01708 [chloroplast] + 0.0149979 prot_P56759 [chloroplast] → H2O, water [chloroplast] + Adenosine 5-triphosphate [chloroplast] + 3 H+, proton [chloroplast]. ATPase (EC 3.6.3.14), encoded by ATZin9_CG10150 and ATZin9_CG10490 and ATZin9_CG10730 and ATZin9_CG11110 and ATZin9_CG11120 and AtCg00130.
- H2O, water [chloroplast] + Adenosine 5-triphosphate [chloroplast] + 3 H+, proton [chloroplast] + 0.032 prot_G01581 [chloroplast] + 0.00463818 prot_G01605 [chloroplast] + 0.00481268 prot_G01659 [chloroplast] + 0.0328775 prot_G01704 [chloroplast] + 0.0162728 prot_G01708 [chloroplast] + 0.0149979 prot_P56759 [chloroplast] → Adenosine 5-diphosphate [chloroplast] + Orthophosphate [chloroplast] + 4 H+, proton [thylakoidLumen]. ATPase (reversible) (EC 3.6.3.14), encoded by ATZin9_CG10150 and ATZin9_CG10490 and ATZin9_CG10730 and ATZin9_CG11110 and ATZin9_CG11120 and AtCg00130.
- Adenosine 5-diphosphate [chloroplast] + Orthophosphate [chloroplast] + 4 H+, proton [thylakoidLumen] + 0.00463818 prot_G01605 [chloroplast] + 0.00481268 prot_G01693 [chloroplast] + 0.0328775 prot_G01704 [chloroplast] + 0.0162728 prot_G01708 [chloroplast] + 0.032 prot_G01712 [chloroplast] + 0.0149979 prot_P56759 [chloroplast] → H2O, water [chloroplast] + Adenosine 5-triphosphate [chloroplast] + 3 H+, proton [chloroplast]. ATPase (EC 3.6.3.14), encoded by ATZin9_CG10150 and ATZin9_CG10480 and ATZin9_CG10740 and ATZin9_CG11110 and ATZin9_CG11120 and AtCg00130.
- H2O, water [chloroplast] + Adenosine 5-triphosphate [chloroplast] + 3 H+, proton [chloroplast] + 0.00463818 prot_G01605 [chloroplast] + 0.00481268 prot_G01693 [chloroplast] + 0.0328775 prot_G01704 [chloroplast] + 0.0162728 prot_G01708 [chloroplast] + 0.032 prot_G01712 [chloroplast] + 0.0149979 prot_P56759 [chloroplast] → Adenosine 5-diphosphate [chloroplast] + Orthophosphate [chloroplast] + 4 H+, proton [thylakoidLumen]. ATPase (reversible) (EC 3.6.3.14), encoded by ATZin9_CG10150 and ATZin9_CG10480 and ATZin9_CG10740 and ATZin9_CG11110 and ATZin9_CG11120 and AtCg00130.
- Adenosine 5-diphosphate [chloroplast] + Orthophosphate [chloroplast] + 4 H+, proton [thylakoidLumen] + 0.032 prot_G01588 [chloroplast] + 0.00463818 prot_G01605 [chloroplast] + 0.00481268 prot_G01700 [chloroplast] + 0.0328775 prot_G01704 [chloroplast] + 0.0162728 prot_G01708 [chloroplast] + 0.0149979 prot_P56759 [chloroplast] → H2O, water [chloroplast] + Adenosine 5-triphosphate [chloroplast] + 3 H+, proton [chloroplast]. ATPase (EC 3.6.3.14), encoded by ATZin9_CG10150 and ATZin9_CG10600 and ATZin9_CG10610 and ATZin9_CG11110 and ATZin9_CG11120 and AtCg00130.
- H2O, water [chloroplast] + Adenosine 5-triphosphate [chloroplast] + 3 H+, proton [chloroplast] + 0.032 prot_G01588 [chloroplast] + 0.00463818 prot_G01605 [chloroplast] + 0.00481268 prot_G01700 [chloroplast] + 0.0328775 prot_G01704 [chloroplast] + 0.0162728 prot_G01708 [chloroplast] + 0.0149979 prot_P56759 [chloroplast] → Adenosine 5-diphosphate [chloroplast] + Orthophosphate [chloroplast] + 4 H+, proton [thylakoidLumen]. ATPase (reversible) (EC 3.6.3.14), encoded by ATZin9_CG10150 and ATZin9_CG10600 and ATZin9_CG10610 and ATZin9_CG11110 and ATZin9_CG11120 and AtCg00130.
- Adenosine 5-diphosphate [chloroplast] + Orthophosphate [chloroplast] + 4 H+, proton [thylakoidLumen] + 0.0162728 prot_G01564 [chloroplast] + 0.00481268 prot_G01587 [chloroplast] + 0.032 prot_G01588 [chloroplast] + 0.0328775 prot_G01597 [chloroplast] + 0.00463818 prot_G01605 [chloroplast] + 0.0149979 prot_P56759 [chloroplast] → H2O, water [chloroplast] + Adenosine 5-triphosphate [chloroplast] + 3 H+, proton [chloroplast]. ATPase (EC 3.6.3.14), encoded by ATZin9_CG10060 and ATZin9_CG10610 and ATZin9_CG10660 and ATZin9_CG11120 and ATZin9_CG11130 and AtCg00130.
- H2O, water [chloroplast] + Adenosine 5-triphosphate [chloroplast] + 3 H+, proton [chloroplast] + 0.0162728 prot_G01564 [chloroplast] + 0.00481268 prot_G01587 [chloroplast] + 0.032 prot_G01588 [chloroplast] + 0.0328775 prot_G01597 [chloroplast] + 0.00463818 prot_G01605 [chloroplast] + 0.0149979 prot_P56759 [chloroplast] → Adenosine 5-diphosphate [chloroplast] + Orthophosphate [chloroplast] + 4 H+, proton [thylakoidLumen]. ATPase (reversible) (EC 3.6.3.14), encoded by ATZin9_CG10060 and ATZin9_CG10610 and ATZin9_CG10660 and ATZin9_CG11120 and ATZin9_CG11130 and AtCg00130.
- Adenosine 5-diphosphate [chloroplast] + Orthophosphate [chloroplast] + 4 H+, proton [thylakoidLumen] + 0.00481268 prot_G01587 [chloroplast] + 0.032 prot_G01588 [chloroplast] + 0.0328775 prot_G01597 [chloroplast] + 0.00463818 prot_G01605 [chloroplast] + 0.0162728 prot_G01708 [chloroplast] + 0.0149979 prot_P56759 [chloroplast] → H2O, water [chloroplast] + Adenosine 5-triphosphate [chloroplast] + 3 H+, proton [chloroplast]. ATPase (EC 3.6.3.14), encoded by ATZin9_CG10610 and ATZin9_CG10660 and ATZin9_CG11110 and ATZin9_CG11120 and ATZin9_CG11130 and AtCg00130.
- H2O, water [chloroplast] + Adenosine 5-triphosphate [chloroplast] + 3 H+, proton [chloroplast] + 0.00481268 prot_G01587 [chloroplast] + 0.032 prot_G01588 [chloroplast] + 0.0328775 prot_G01597 [chloroplast] + 0.00463818 prot_G01605 [chloroplast] + 0.0162728 prot_G01708 [chloroplast] + 0.0149979 prot_P56759 [chloroplast] → Adenosine 5-diphosphate [chloroplast] + Orthophosphate [chloroplast] + 4 H+, proton [thylakoidLumen]. ATPase (reversible) (EC 3.6.3.14), encoded by ATZin9_CG10610 and ATZin9_CG10660 and ATZin9_CG11110 and ATZin9_CG11120 and ATZin9_CG11130 and AtCg00130.
- Adenosine 5-diphosphate [chloroplast] + Orthophosphate [chloroplast] + 4 H+, proton [thylakoidLumen] + 0.0162728 prot_G01564 [chloroplast] + 0.0328775 prot_G01597 [chloroplast] + 0.00463818 prot_G01605 [chloroplast] + 0.032 prot_G01696 [chloroplast] + 0.00481268 prot_G01700 [chloroplast] + 0.0149979 prot_P56759 [chloroplast] → H2O, water [chloroplast] + Adenosine 5-triphosphate [chloroplast] + 3 H+, proton [chloroplast]. ATPase (EC 3.6.3.14), encoded by ATZin9_CG10060 and ATZin9_CG10600 and ATZin9_CG10670 and ATZin9_CG11120 and ATZin9_CG11130 and AtCg00130.
- H2O, water [chloroplast] + Adenosine 5-triphosphate [chloroplast] + 3 H+, proton [chloroplast] + 0.0162728 prot_G01564 [chloroplast] + 0.0328775 prot_G01597 [chloroplast] + 0.00463818 prot_G01605 [chloroplast] + 0.032 prot_G01696 [chloroplast] + 0.00481268 prot_G01700 [chloroplast] + 0.0149979 prot_P56759 [chloroplast] → Adenosine 5-diphosphate [chloroplast] + Orthophosphate [chloroplast] + 4 H+, proton [thylakoidLumen]. ATPase (reversible) (EC 3.6.3.14), encoded by ATZin9_CG10060 and ATZin9_CG10600 and ATZin9_CG10670 and ATZin9_CG11120 and ATZin9_CG11130 and AtCg00130.
- Adenosine 5-diphosphate [chloroplast] + Orthophosphate [chloroplast] + 4 H+, proton [thylakoidLumen] + 0.032 prot_G01581 [chloroplast] + 0.00481268 prot_G01587 [chloroplast] + 0.0328775 prot_G01597 [chloroplast] + 0.00463818 prot_G01605 [chloroplast] + 0.0162728 prot_G01661 [chloroplast] + 0.0149979 prot_P56759 [chloroplast] → H2O, water [chloroplast] + Adenosine 5-triphosphate [chloroplast] + 3 H+, proton [chloroplast]. ATPase (EC 3.6.3.14), encoded by ATZin9_CG10160 and ATZin9_CG10490 and ATZin9_CG10660 and ATZin9_CG11120 and ATZin9_CG11130 and AtCg00130.
- H2O, water [chloroplast] + Adenosine 5-triphosphate [chloroplast] + 3 H+, proton [chloroplast] + 0.032 prot_G01581 [chloroplast] + 0.00481268 prot_G01587 [chloroplast] + 0.0328775 prot_G01597 [chloroplast] + 0.00463818 prot_G01605 [chloroplast] + 0.0162728 prot_G01661 [chloroplast] + 0.0149979 prot_P56759 [chloroplast] → Adenosine 5-diphosphate [chloroplast] + Orthophosphate [chloroplast] + 4 H+, proton [thylakoidLumen]. ATPase (reversible) (EC 3.6.3.14), encoded by ATZin9_CG10160 and ATZin9_CG10490 and ATZin9_CG10660 and ATZin9_CG11120 and ATZin9_CG11130 and AtCg00130.
- Adenosine 5-diphosphate [chloroplast] + Orthophosphate [chloroplast] + 4 H+, proton [thylakoidLumen] + 0.0328775 prot_G01597 [chloroplast] + 0.00463818 prot_G01605 [chloroplast] + 0.0162728 prot_G01661 [chloroplast] + 0.00481268 prot_G01693 [chloroplast] + 0.032 prot_G01696 [chloroplast] + 0.0149979 prot_P56759 [chloroplast] → H2O, water [chloroplast] + Adenosine 5-triphosphate [chloroplast] + 3 H+, proton [chloroplast]. ATPase (EC 3.6.3.14), encoded by ATZin9_CG10160 and ATZin9_CG10480 and ATZin9_CG10670 and ATZin9_CG11120 and ATZin9_CG11130 and AtCg00130.
- H2O, water [chloroplast] + Adenosine 5-triphosphate [chloroplast] + 3 H+, proton [chloroplast] + 0.0328775 prot_G01597 [chloroplast] + 0.00463818 prot_G01605 [chloroplast] + 0.0162728 prot_G01661 [chloroplast] + 0.00481268 prot_G01693 [chloroplast] + 0.032 prot_G01696 [chloroplast] + 0.0149979 prot_P56759 [chloroplast] → Adenosine 5-diphosphate [chloroplast] + Orthophosphate [chloroplast] + 4 H+, proton [thylakoidLumen]. ATPase (reversible) (EC 3.6.3.14), encoded by ATZin9_CG10160 and ATZin9_CG10480 and ATZin9_CG10670 and ATZin9_CG11120 and ATZin9_CG11130 and AtCg00130.
- Adenosine 5-diphosphate [chloroplast] + Orthophosphate [chloroplast] + 4 H+, proton [thylakoidLumen] + 0.00481268 prot_G01587 [chloroplast] + 0.032 prot_G01588 [chloroplast] + 0.00463818 prot_G01605 [chloroplast] + 0.0328775 prot_G01612 [chloroplast] + 0.0162728 prot_G01708 [chloroplast] + 0.0149979 prot_P56759 [chloroplast] → H2O, water [chloroplast] + Adenosine 5-triphosphate [chloroplast] + 3 H+, proton [chloroplast]. ATPase (EC 3.6.3.14), encoded by ATZin9_CG10050 and ATZin9_CG10610 and ATZin9_CG10660 and ATZin9_CG11110 and ATZin9_CG11120 and AtCg00130.
- H2O, water [chloroplast] + Adenosine 5-triphosphate [chloroplast] + 3 H+, proton [chloroplast] + 0.00481268 prot_G01587 [chloroplast] + 0.032 prot_G01588 [chloroplast] + 0.00463818 prot_G01605 [chloroplast] + 0.0328775 prot_G01612 [chloroplast] + 0.0162728 prot_G01708 [chloroplast] + 0.0149979 prot_P56759 [chloroplast] → Adenosine 5-diphosphate [chloroplast] + Orthophosphate [chloroplast] + 4 H+, proton [thylakoidLumen]. ATPase (reversible) (EC 3.6.3.14), encoded by ATZin9_CG10050 and ATZin9_CG10610 and ATZin9_CG10660 and ATZin9_CG11110 and ATZin9_CG11120 and AtCg00130.
- Adenosine 5-diphosphate [chloroplast] + Orthophosphate [chloroplast] + 4 H+, proton [thylakoidLumen] + 0.00463818 prot_G01605 [chloroplast] + 0.0328775 prot_G01612 [chloroplast] + 0.032 prot_G01696 [chloroplast] + 0.00481268 prot_G01700 [chloroplast] + 0.0162728 prot_G01708 [chloroplast] + 0.0149979 prot_P56759 [chloroplast] → H2O, water [chloroplast] + Adenosine 5-triphosphate [chloroplast] + 3 H+, proton [chloroplast]. ATPase (EC 3.6.3.14), encoded by ATZin9_CG10050 and ATZin9_CG10600 and ATZin9_CG10670 and ATZin9_CG11110 and ATZin9_CG11120 and AtCg00130.
- H2O, water [chloroplast] + Adenosine 5-triphosphate [chloroplast] + 3 H+, proton [chloroplast] + 0.00463818 prot_G01605 [chloroplast] + 0.0328775 prot_G01612 [chloroplast] + 0.032 prot_G01696 [chloroplast] + 0.00481268 prot_G01700 [chloroplast] + 0.0162728 prot_G01708 [chloroplast] + 0.0149979 prot_P56759 [chloroplast] → Adenosine 5-diphosphate [chloroplast] + Orthophosphate [chloroplast] + 4 H+, proton [thylakoidLumen]. ATPase (reversible) (EC 3.6.3.14), encoded by ATZin9_CG10050 and ATZin9_CG10600 and ATZin9_CG10670 and ATZin9_CG11110 and ATZin9_CG11120 and AtCg00130.
- Adenosine 5-diphosphate [chloroplast] + Orthophosphate [chloroplast] + 4 H+, proton [thylakoidLumen] + 0.032 prot_G01581 [chloroplast] + 0.00481268 prot_G01587 [chloroplast] + 0.00463818 prot_G01605 [chloroplast] + 0.0328775 prot_G01704 [chloroplast] + 0.0162728 prot_G01708 [chloroplast] + 0.0149979 prot_P56759 [chloroplast] → H2O, water [chloroplast] + Adenosine 5-triphosphate [chloroplast] + 3 H+, proton [chloroplast]. ATPase (EC 3.6.3.14), encoded by ATZin9_CG10150 and ATZin9_CG10490 and ATZin9_CG10660 and ATZin9_CG11110 and ATZin9_CG11120 and AtCg00130.
- H2O, water [chloroplast] + Adenosine 5-triphosphate [chloroplast] + 3 H+, proton [chloroplast] + 0.032 prot_G01581 [chloroplast] + 0.00481268 prot_G01587 [chloroplast] + 0.00463818 prot_G01605 [chloroplast] + 0.0328775 prot_G01704 [chloroplast] + 0.0162728 prot_G01708 [chloroplast] + 0.0149979 prot_P56759 [chloroplast] → Adenosine 5-diphosphate [chloroplast] + Orthophosphate [chloroplast] + 4 H+, proton [thylakoidLumen]. ATPase (reversible) (EC 3.6.3.14), encoded by ATZin9_CG10150 and ATZin9_CG10490 and ATZin9_CG10660 and ATZin9_CG11110 and ATZin9_CG11120 and AtCg00130.
- Adenosine 5-diphosphate [chloroplast] + Orthophosphate [chloroplast] + 4 H+, proton [thylakoidLumen] + 0.00463818 prot_G01605 [chloroplast] + 0.00481268 prot_G01693 [chloroplast] + 0.032 prot_G01696 [chloroplast] + 0.0328775 prot_G01704 [chloroplast] + 0.0162728 prot_G01708 [chloroplast] + 0.0149979 prot_P56759 [chloroplast] → H2O, water [chloroplast] + Adenosine 5-triphosphate [chloroplast] + 3 H+, proton [chloroplast]. ATPase (EC 3.6.3.14), encoded by ATZin9_CG10150 and ATZin9_CG10480 and ATZin9_CG10670 and ATZin9_CG11110 and ATZin9_CG11120 and AtCg00130.
- H2O, water [chloroplast] + Adenosine 5-triphosphate [chloroplast] + 3 H+, proton [chloroplast] + 0.00463818 prot_G01605 [chloroplast] + 0.00481268 prot_G01693 [chloroplast] + 0.032 prot_G01696 [chloroplast] + 0.0328775 prot_G01704 [chloroplast] + 0.0162728 prot_G01708 [chloroplast] + 0.0149979 prot_P56759 [chloroplast] → Adenosine 5-diphosphate [chloroplast] + Orthophosphate [chloroplast] + 4 H+, proton [thylakoidLumen]. ATPase (reversible) (EC 3.6.3.14), encoded by ATZin9_CG10150 and ATZin9_CG10480 and ATZin9_CG10670 and ATZin9_CG11110 and ATZin9_CG11120 and AtCg00130.
- Adenosine 5-diphosphate [chloroplast] + Orthophosphate [chloroplast] + 4 H+, proton [thylakoidLumen] + 0.0162728 prot_G01564 [chloroplast] + 0.032 prot_G01581 [chloroplast] + 0.0328775 prot_G01597 [chloroplast] + 0.00463818 prot_G01605 [chloroplast] + 0.00481268 prot_G01659 [chloroplast] + 0.0149979 prot_P56759 [chloroplast] → H2O, water [chloroplast] + Adenosine 5-triphosphate [chloroplast] + 3 H+, proton [chloroplast]. ATPase (EC 3.6.3.14), encoded by ATZin9_CG10060 and ATZin9_CG10490 and ATZin9_CG10730 and ATZin9_CG11120 and ATZin9_CG11130 and AtCg00130.
- H2O, water [chloroplast] + Adenosine 5-triphosphate [chloroplast] + 3 H+, proton [chloroplast] + 0.0162728 prot_G01564 [chloroplast] + 0.032 prot_G01581 [chloroplast] + 0.0328775 prot_G01597 [chloroplast] + 0.00463818 prot_G01605 [chloroplast] + 0.00481268 prot_G01659 [chloroplast] + 0.0149979 prot_P56759 [chloroplast] → Adenosine 5-diphosphate [chloroplast] + Orthophosphate [chloroplast] + 4 H+, proton [thylakoidLumen]. ATPase (reversible) (EC 3.6.3.14), encoded by ATZin9_CG10060 and ATZin9_CG10490 and ATZin9_CG10730 and ATZin9_CG11120 and ATZin9_CG11130 and AtCg00130.
- Adenosine 5-diphosphate [chloroplast] + Orthophosphate [chloroplast] + 4 H+, proton [thylakoidLumen] + 0.0162728 prot_G01564 [chloroplast] + 0.0328775 prot_G01597 [chloroplast] + 0.00463818 prot_G01605 [chloroplast] + 0.00481268 prot_G01693 [chloroplast] + 0.032 prot_G01712 [chloroplast] + 0.0149979 prot_P56759 [chloroplast] → H2O, water [chloroplast] + Adenosine 5-triphosphate [chloroplast] + 3 H+, proton [chloroplast]. ATPase (EC 3.6.3.14), encoded by ATZin9_CG10060 and ATZin9_CG10480 and ATZin9_CG10740 and ATZin9_CG11120 and ATZin9_CG11130 and AtCg00130.
- H2O, water [chloroplast] + Adenosine 5-triphosphate [chloroplast] + 3 H+, proton [chloroplast] + 0.0162728 prot_G01564 [chloroplast] + 0.0328775 prot_G01597 [chloroplast] + 0.00463818 prot_G01605 [chloroplast] + 0.00481268 prot_G01693 [chloroplast] + 0.032 prot_G01712 [chloroplast] + 0.0149979 prot_P56759 [chloroplast] → Adenosine 5-diphosphate [chloroplast] + Orthophosphate [chloroplast] + 4 H+, proton [thylakoidLumen]. ATPase (reversible) (EC 3.6.3.14), encoded by ATZin9_CG10060 and ATZin9_CG10480 and ATZin9_CG10740 and ATZin9_CG11120 and ATZin9_CG11130 and AtCg00130.
- Adenosine 5-diphosphate [chloroplast] + Orthophosphate [chloroplast] + 4 H+, proton [thylakoidLumen] + 0.0162728 prot_G01564 [chloroplast] + 0.032 prot_G01588 [chloroplast] + 0.0328775 prot_G01597 [chloroplast] + 0.00463818 prot_G01605 [chloroplast] + 0.00481268 prot_G01700 [chloroplast] + 0.0149979 prot_P56759 [chloroplast] → H2O, water [chloroplast] + Adenosine 5-triphosphate [chloroplast] + 3 H+, proton [chloroplast]. ATPase (EC 3.6.3.14), encoded by ATZin9_CG10060 and ATZin9_CG10600 and ATZin9_CG10610 and ATZin9_CG11120 and ATZin9_CG11130 and AtCg00130.
- H2O, water [chloroplast] + Adenosine 5-triphosphate [chloroplast] + 3 H+, proton [chloroplast] + 0.0162728 prot_G01564 [chloroplast] + 0.032 prot_G01588 [chloroplast] + 0.0328775 prot_G01597 [chloroplast] + 0.00463818 prot_G01605 [chloroplast] + 0.00481268 prot_G01700 [chloroplast] + 0.0149979 prot_P56759 [chloroplast] → Adenosine 5-diphosphate [chloroplast] + Orthophosphate [chloroplast] + 4 H+, proton [thylakoidLumen]. ATPase (reversible) (EC 3.6.3.14), encoded by ATZin9_CG10060 and ATZin9_CG10600 and ATZin9_CG10610 and ATZin9_CG11120 and ATZin9_CG11130 and AtCg00130.
- Adenosine 5-diphosphate [chloroplast] + Orthophosphate [chloroplast] + 4 H+, proton [thylakoidLumen] + 0.0328775 prot_G01597 [chloroplast] + 0.00463818 prot_G01605 [chloroplast] + 0.032 prot_G01696 [chloroplast] + 0.00481268 prot_G01700 [chloroplast] + 0.0162728 prot_G01708 [chloroplast] + 0.0149979 prot_P56759 [chloroplast] → H2O, water [chloroplast] + Adenosine 5-triphosphate [chloroplast] + 3 H+, proton [chloroplast]. ATPase (EC 3.6.3.14), encoded by ATZin9_CG10600 and ATZin9_CG10670 and ATZin9_CG11110 and ATZin9_CG11120 and ATZin9_CG11130 and AtCg00130.
- H2O, water [chloroplast] + Adenosine 5-triphosphate [chloroplast] + 3 H+, proton [chloroplast] + 0.0328775 prot_G01597 [chloroplast] + 0.00463818 prot_G01605 [chloroplast] + 0.032 prot_G01696 [chloroplast] + 0.00481268 prot_G01700 [chloroplast] + 0.0162728 prot_G01708 [chloroplast] + 0.0149979 prot_P56759 [chloroplast] → Adenosine 5-diphosphate [chloroplast] + Orthophosphate [chloroplast] + 4 H+, proton [thylakoidLumen]. ATPase (reversible) (EC 3.6.3.14), encoded by ATZin9_CG10600 and ATZin9_CG10670 and ATZin9_CG11110 and ATZin9_CG11120 and ATZin9_CG11130 and AtCg00130.
- Adenosine 5-diphosphate [chloroplast] + Orthophosphate [chloroplast] + 4 H+, proton [thylakoidLumen] + 0.032 prot_G01581 [chloroplast] + 0.0328775 prot_G01597 [chloroplast] + 0.00463818 prot_G01605 [chloroplast] + 0.0162728 prot_G01661 [chloroplast] + 0.00481268 prot_G01700 [chloroplast] + 0.0149979 prot_P56759 [chloroplast] → H2O, water [chloroplast] + Adenosine 5-triphosphate [chloroplast] + 3 H+, proton [chloroplast]. ATPase (EC 3.6.3.14), encoded by ATZin9_CG10160 and ATZin9_CG10490 and ATZin9_CG10600 and ATZin9_CG11120 and ATZin9_CG11130 and AtCg00130.
- H2O, water [chloroplast] + Adenosine 5-triphosphate [chloroplast] + 3 H+, proton [chloroplast] + 0.032 prot_G01581 [chloroplast] + 0.0328775 prot_G01597 [chloroplast] + 0.00463818 prot_G01605 [chloroplast] + 0.0162728 prot_G01661 [chloroplast] + 0.00481268 prot_G01700 [chloroplast] + 0.0149979 prot_P56759 [chloroplast] → Adenosine 5-diphosphate [chloroplast] + Orthophosphate [chloroplast] + 4 H+, proton [thylakoidLumen]. ATPase (reversible) (EC 3.6.3.14), encoded by ATZin9_CG10160 and ATZin9_CG10490 and ATZin9_CG10600 and ATZin9_CG11120 and ATZin9_CG11130 and AtCg00130.
- Adenosine 5-diphosphate [chloroplast] + Orthophosphate [chloroplast] + 4 H+, proton [thylakoidLumen] + 0.032 prot_G01588 [chloroplast] + 0.0328775 prot_G01597 [chloroplast] + 0.00463818 prot_G01605 [chloroplast] + 0.0162728 prot_G01661 [chloroplast] + 0.00481268 prot_G01693 [chloroplast] + 0.0149979 prot_P56759 [chloroplast] → H2O, water [chloroplast] + Adenosine 5-triphosphate [chloroplast] + 3 H+, proton [chloroplast]. ATPase (EC 3.6.3.14), encoded by ATZin9_CG10160 and ATZin9_CG10480 and ATZin9_CG10610 and ATZin9_CG11120 and ATZin9_CG11130 and AtCg00130.
- H2O, water [chloroplast] + Adenosine 5-triphosphate [chloroplast] + 3 H+, proton [chloroplast] + 0.032 prot_G01588 [chloroplast] + 0.0328775 prot_G01597 [chloroplast] + 0.00463818 prot_G01605 [chloroplast] + 0.0162728 prot_G01661 [chloroplast] + 0.00481268 prot_G01693 [chloroplast] + 0.0149979 prot_P56759 [chloroplast] → Adenosine 5-diphosphate [chloroplast] + Orthophosphate [chloroplast] + 4 H+, proton [thylakoidLumen]. ATPase (reversible) (EC 3.6.3.14), encoded by ATZin9_CG10160 and ATZin9_CG10480 and ATZin9_CG10610 and ATZin9_CG11120 and ATZin9_CG11130 and AtCg00130.
- Adenosine 5-diphosphate [chloroplast] + Orthophosphate [chloroplast] + 4 H+, proton [thylakoidLumen] + 0.032 prot_G01581 [chloroplast] + 0.00463818 prot_G01605 [chloroplast] + 0.0328775 prot_G01612 [chloroplast] + 0.00481268 prot_G01659 [chloroplast] + 0.0162728 prot_G01708 [chloroplast] + 0.0149979 prot_P56759 [chloroplast] → H2O, water [chloroplast] + Adenosine 5-triphosphate [chloroplast] + 3 H+, proton [chloroplast]. ATPase (EC 3.6.3.14), encoded by ATZin9_CG10050 and ATZin9_CG10490 and ATZin9_CG10730 and ATZin9_CG11110 and ATZin9_CG11120 and AtCg00130.
- H2O, water [chloroplast] + Adenosine 5-triphosphate [chloroplast] + 3 H+, proton [chloroplast] + 0.032 prot_G01581 [chloroplast] + 0.00463818 prot_G01605 [chloroplast] + 0.0328775 prot_G01612 [chloroplast] + 0.00481268 prot_G01659 [chloroplast] + 0.0162728 prot_G01708 [chloroplast] + 0.0149979 prot_P56759 [chloroplast] → Adenosine 5-diphosphate [chloroplast] + Orthophosphate [chloroplast] + 4 H+, proton [thylakoidLumen]. ATPase (reversible) (EC 3.6.3.14), encoded by ATZin9_CG10050 and ATZin9_CG10490 and ATZin9_CG10730 and ATZin9_CG11110 and ATZin9_CG11120 and AtCg00130.
- Adenosine 5-diphosphate [chloroplast] + Orthophosphate [chloroplast] + 4 H+, proton [thylakoidLumen] + 0.00463818 prot_G01605 [chloroplast] + 0.0328775 prot_G01612 [chloroplast] + 0.00481268 prot_G01693 [chloroplast] + 0.0162728 prot_G01708 [chloroplast] + 0.032 prot_G01712 [chloroplast] + 0.0149979 prot_P56759 [chloroplast] → H2O, water [chloroplast] + Adenosine 5-triphosphate [chloroplast] + 3 H+, proton [chloroplast]. ATPase (EC 3.6.3.14), encoded by ATZin9_CG10050 and ATZin9_CG10480 and ATZin9_CG10740 and ATZin9_CG11110 and ATZin9_CG11120 and AtCg00130.
- H2O, water [chloroplast] + Adenosine 5-triphosphate [chloroplast] + 3 H+, proton [chloroplast] + 0.00463818 prot_G01605 [chloroplast] + 0.0328775 prot_G01612 [chloroplast] + 0.00481268 prot_G01693 [chloroplast] + 0.0162728 prot_G01708 [chloroplast] + 0.032 prot_G01712 [chloroplast] + 0.0149979 prot_P56759 [chloroplast] → Adenosine 5-diphosphate [chloroplast] + Orthophosphate [chloroplast] + 4 H+, proton [thylakoidLumen]. ATPase (reversible) (EC 3.6.3.14), encoded by ATZin9_CG10050 and ATZin9_CG10480 and ATZin9_CG10740 and ATZin9_CG11110 and ATZin9_CG11120 and AtCg00130.
- Adenosine 5-diphosphate [chloroplast] + Orthophosphate [chloroplast] + 4 H+, proton [thylakoidLumen] + 0.032 prot_G01588 [chloroplast] + 0.00463818 prot_G01605 [chloroplast] + 0.0328775 prot_G01612 [chloroplast] + 0.00481268 prot_G01700 [chloroplast] + 0.0162728 prot_G01708 [chloroplast] + 0.0149979 prot_P56759 [chloroplast] → H2O, water [chloroplast] + Adenosine 5-triphosphate [chloroplast] + 3 H+, proton [chloroplast]. ATPase (EC 3.6.3.14), encoded by ATZin9_CG10050 and ATZin9_CG10600 and ATZin9_CG10610 and ATZin9_CG11110 and ATZin9_CG11120 and AtCg00130.
- H2O, water [chloroplast] + Adenosine 5-triphosphate [chloroplast] + 3 H+, proton [chloroplast] + 0.032 prot_G01588 [chloroplast] + 0.00463818 prot_G01605 [chloroplast] + 0.0328775 prot_G01612 [chloroplast] + 0.00481268 prot_G01700 [chloroplast] + 0.0162728 prot_G01708 [chloroplast] + 0.0149979 prot_P56759 [chloroplast] → Adenosine 5-diphosphate [chloroplast] + Orthophosphate [chloroplast] + 4 H+, proton [thylakoidLumen]. ATPase (reversible) (EC 3.6.3.14), encoded by ATZin9_CG10050 and ATZin9_CG10600 and ATZin9_CG10610 and ATZin9_CG11110 and ATZin9_CG11120 and AtCg00130.